Path2Models BMID000000140969: Phenylalanine metabolism
Organism: Desulfitobacterium hafniense (strain Y51)
15 reactions and 14 genes.
The model assigns no subsystems; reactions are grouped by the KEGG pathway of their KEGG reaction, so a group may be only a fragment of its pathway. Arrows are two-way because the pipeline did not curate directions.

1. L-Phenylalanine:2-oxoglutarate aminotransferase (MNXR32168_i), EC 2.6.1.1, 2.6.1.24, 2.6.1.42, 2.6.1.5, 2.6.1.57, 2.6.1.58, 2.6.1.60, 2.6.1.7, 2.6.1.9
   2-oxoglutarate + L-phenylalanine <=> keto-phenylpyruvate + L-glutamate  (intracellular)
   Genes: DSY3912 or DSY1222 or MetaCyc_GHT5_1249_MONOMER

2. D-Phenylalanine:2-oxoglutarate aminotransferase (MNXR14849_i), EC 2.6.1.21
   2-oxoglutarate + D-phenylalanine zwitterion <=> keto-phenylpyruvate + D-glutamate  (intracellular)
   Genes: DSY3261

3. L-phenylalanine:NAD+ oxidoreductase (deaminating) (MNXR7121_i), EC 1.4.1.20, 1.4.1.9
   H2O + NAD(+) + L-phenylalanine <=> H(+) + NADH(2-) + NH4(+) + keto-phenylpyruvate  (intracellular)
   Genes: DSY1222 or DSY3912

4. (S)-3-hydroxyacyl-CoA:NAD+ oxidoreductase (MNXR60328_i), EC 1.1.1.157, 1.1.1.35
   H(+) + NADH(2-) + 3-oxoadipyl-CoA(5-) <=> 3-hydroxyadipyl-CoA + NAD(+)  (intracellular)
   Genes: DSY1566 or DSY1717 or DSY2491

5. acetaldehyde:NAD+ oxidoreductase (CoA-acetylating) (MNXR353_i), EC 1.2.1.10
   H(+) + NADH(2-) + acetyl-CoA(4-) <=> CoA + acetaldehyde + NAD(+)  (intracellular)
   Genes: DSY0406 or DSY4993

6. 4-hydroxy-2-oxopentanoate pyruvate-lyase (acetaldehyde-forming) (MNXR2997_i), EC 4.1.3.39
   pyruvate + acetaldehyde <=> 4-hydroxy-2-oxopentanoate  (intracellular)
   Genes: DSY3306

7. L-Phenylalanine:oxygen oxidoreductase (deaminating) (MNXR10200_i), EC 1.4.3.2
   H2O + dioxygen + L-phenylalanine <=> NH4(+) + keto-phenylpyruvate + hydrogen peroxide  (intracellular)
   Genes: DSY1222 or DSY3912

8. L-phenylalanine:pyruvate aminotransferase (MNXR8072_i), EC 2.6.1.58
   pyruvate + L-phenylalanine <=> keto-phenylpyruvate + L-alanine zwitterion  (intracellular)
   Genes: DSY1222 or DSY3912

9. Succinyl-CoA:acetyl-CoA C-acyltransferase (MNXR209_i), EC 2.3.1.-, 2.3.1.16, 2.3.1.174
   CoA + 3-oxoadipyl-CoA(5-) <=> acetyl-CoA(4-) + succinyl-CoA(5-)  (intracellular)
   Genes: DSY3368

10. 2-oxepin-2(3H)-ylideneacetyl-CoA hydrolyase (MNXR61239_i), EC 3.7.1.16
   H2O + oxepin-CoA <=> 3-oxo-5,6-dehydrosuberyl-CoA semialdehyde  (intracellular)

11. 3-oxo-5,6-dehydrosuberyl-CoA semialdehyde:NADP+ oxidoreductase (MNXR61234_i), EC 1.17.1.7
   H2O + 3-oxo-5,6-dehydrosuberyl-CoA semialdehyde + NADP(+) <=> 2 H(+) + 3-oxo-5,6-dehydrosuberyl-CoA + NADPH  (intracellular)

12. 2-(1,2-epoxy-1,2-dihydrophenyl)acetyl-CoA isomerase (MNXR19039_i), EC 5.3.3.18
   oxepin-CoA <=> 2-(1,2-epoxy-1,2-dihydrophenyl)acetyl-CoA  (intracellular)
   Genes: MetaCyc_GHT5_2553_MONOMER

13. phenylacetyl-CoA:oxygen oxidoreductase (1,2-epoxidizing) (MNXR19040_i), EC 1.14.13.149
   H2O + 2-(1,2-epoxy-1,2-dihydrophenyl)acetyl-CoA + NADP(+) <=> H(+) + dioxygen + phenylacetyl-CoA(4-) + NADPH  (intracellular)

14. L-Phenylalanine:oxygen 2-oxidoreductase (decarboxylating) (MNXR59176_i), EC 1.11.1.21, 1.11.1.7
   dioxygen + L-phenylalanine <=> CO(2) + 2-phenylacetamide  (intracellular)
   Genes: DSY1012

15. Phenylacetate:CoA ligase (MNXR4073_i), EC 6.2.1.-, 6.2.1.30
   diphosphate(3-) + AMP + phenylacetyl-CoA(4-) <=> CoA + ATP + phenylacetate  (intracellular)
   Genes: MetaCyc_GHT5_908_MONOMER

Genes: DSY3306, DSY3912, DSY1222, MetaCyc_GHT5_1249_MONOMER, DSY3261, DSY1012, DSY1566, DSY1717, DSY2491, DSY3368, DSY0406, DSY4993, MetaCyc_GHT5_908_MONOMER, MetaCyc_GHT5_2553_MONOMER